Biosynthesis of type II polyketide products in Xanthomonas campestris pv. campestris (strain B100)
Subsystem of Path2Models BMID000000141117, a genome-scale metabolic model of Xanthomonas campestris pv. campestris (strain B100). It holds 1 reaction and 1 gene.
The model assigns no subsystems; reactions are grouped by the KEGG pathway of their KEGG reaction, so a group may be only a fragment of its pathway. Arrows are two-way because the pipeline did not curate directions.

1. FMNH2:NAD+ oxidoreductase, EC 1.5.1.-, 1.5.1.29, 1.5.1.39, 1.5.1.41, 1.5.1.42
   2 H(+) + NADH(2-) + flavin mononucleotide ⇌ FMNH2 + NAD(+)  (intracellular)
   Genes: xccb100_0339